One subsystem of AGORA2 Campylobacter jejuni subsp jejuni 84 25, a genome-scale metabolic model of Campylobacter jejuni subsp jejuni 84 25, version 2.01: 25 reactions and 18 genes.

1. alcophosphamide:NAD+ oxidoreductase
   Aldophosphamide + H+ + NADH ⇌ Alcophosphamide + NAD+  (cytosol)
   Genes: WP_002858305.1 or CJJ8425_RS07730

2. 2-carboxybenzaldehyde dehydrogenase
   H2O + NAD+ + o-Formylbenzoic acid ⇌ 2 H+ + NADH + Phthalate  (cytosol)
   Genes: WP_002852931.1 or CJJ8425_RS04975

3. cyclohexane-1,2-dione acylhydrolase (decyclizing)
   6-Oxohexanoate + H+ ⇌ Cyclohexan-1,2-dione + H2O  (cytosol)
   Genes: WP_002858817.1

4. cis-3-Chloro-2-propene-1-ol:NAD+ oxidoreductase
   cis-3-Chloro-2-propene-1-ol + NAD+ ⇌ cis-3-Chloroallyl aldehyde + H+ + NADH  (cytosol)
   Genes: WP_002858305.1 or CJJ8425_RS07730

5. 5,6-dihydro-5-fluorouracil amidohydrolase
   5,6-Dihydro-5-fluorouracil + H2O ⇌ alpha-Fluoro-beta-ureidopropionic acid + H+  (cytosol)
   Genes: CJJ8425_RS02270

6. 5-deoxy-5-fluorocytidine aminohydrolase
   5-Deoxy-5-fluorocytidine + H2O + H+ ⇌ 5-Deoxy-5-fluorouridine + Ammonium  (cytosol)
   Genes: CJJ8425_RS01155

7. formaldehyde:NAD+ oxidoreductase (mycothiol-formylating)
   formaldehyde + Mycothiol + NAD+ ⇌ H+ + NADH + S-Formylmycothiol  (cytosol)
   Genes: WP_002852931.1 or CJJ8425_RS04975

8. ATP:5-fluorodeoxyuridine 5-phosphotransferase
   5-Fluorodeoxyuridine + ATP ⇌ 5-Fluorodeoxyuridine monophosphate + ADP  (cytosol)
   Genes: WP_002858462.1

9. 5-fluorouridine monophosphate:diphosphate phospho-alpha-D-ribosyl-transferase
   5-Fluorouracil + H+ + 5-Phospho-alpha-D-ribose 1-diphosphate ⇌ 5-Fluorouridine monophosphate + Diphosphate  (cytosol)
   Genes: CJJ8425_RS01845 or WP_002851896.1

10. ATP:guanidinoethyyl-methyl-phosphate phosphotransferase
   ATP + Guanidinoethyl methyl phosphate ⇌ ADP + H+ + N-Phosphoguanidinoethyl methyl phosphate  (cytosol)
   Genes: CJJ8425_RS06850 or WP_002858229.1

11. Trichloroethanol:NAD+ Oxidoreductase, EC 1.1.1.1
   Chloral Hydrate + H+ + NADH → Trichloroethanol + H2O + NAD+  (cytosol)
   Genes: CJJ8425_RS07730 or WP_002858305.1

12. 4-Hydroxymethylsalicylaldehyde: NAD+ Oxidoreductase
   2-Hydroxy-4-hydroxymethyl-benzaldehyde + H2O + NAD+ ⇌ 4-Hydroxymethylsalicylate + 2 H+ + NADH  (cytosol)
   Genes: WP_002852931.1 or CJJ8425_RS04975

13. 1-Hydroxy-2-naphthaldehyde: NAD+ Oxidoreductase
   1-Hydroxy-2-naphthaldehyde + H2O + NAD+ ⇌ 1-Hydroxy-2-naphthoate + 2 H+ + NADH  (cytosol)
   Genes: WP_002852931.1 or CJJ8425_RS04975

14. 4-hydroxy-5-phenyltetrahydro-1,3-oxazin-2-one:NAD+ oxidoreductase
   4-Hydroxy-5-phenyltetrahydro-1,3-oxazin-2-one + NAD+ ⇌ 5-Phenyl-1,3-oxazinane-2,4-dione + H+ + NADH  (cytosol)
   Genes: WP_002858305.1 or CJJ8425_RS07730

15. ATP:5-methyldeoxycytidine-5-phosphate phosphotransferase
   ATP + Deoxy-5-methylcytidylate ⇌ 5-Methyldeoxycytidine diphosphate + ADP  (cytosol)
   Genes: WP_002858454.1

16. 3-Methylsalicylaldehyde: NAD+ Oxidoreductase
   H2O + 2-Hydroxy-3-methylbenzaldehyde + NAD+ ⇌ 3-Methylsalicylate + 2 H+ + NADH  (cytosol)
   Genes: CJJ8425_RS04975 or WP_002852931.1

17. 1-Naphthaldehyde: NAD+ Oxidoreductase
   1-Naphthaldehyde + H2O + NAD+ ⇌ alpha-Naphthoic acid + 2 H+ + NADH  (cytosol)
   Genes: WP_002852931.1 or CJJ8425_RS04975

18. 2-Naphthaldehyde: NAD+ Oxidoreductase
   2-Naphthaldehyde + H2O + NAD+ ⇌ beta-Naphthoic acid + 2 H+ + NADH  (cytosol)
   Genes: WP_002852931.1 or CJJ8425_RS04975

19. Penicillin hydrolase
   H2O + Penicillin ⇌ H+ + Penicilloic acid  (cytosol)
   Genes: CJJ8425_RS02270

20. Pentanamide amidohydrolase
   H2O + Pentanamide ⇌ Valeric Acid + Ammonium  (cytosol)
   Genes: WP_002851148.1 or WP_002858255.1

21. Penicillin G Hydrolase
   H2O + Penicillin G → Benzylpenicilloic acid + H+  (cytosol)
   Genes: CJJ8425_RS02270

22. 2-phenyl-1,3-propanediol monocarbamate:NAD+ oxidoreductase
   2-Phenyl-1,3-propanediol monocarbamate + NAD+ ⇌ 3-Carbamoyl-2-phenylpropionaldehyde + H+ + NADH  (cytosol)
   Genes: CJJ8425_RS07730 or WP_002858305.1

23. trans-3-Chloro-2-propene-1-ol:NAD+ oxidoreductase
   NAD+ + trans-3-Chloro-2-propene-1-ol ⇌ H+ + NADH + trans-3-Chloroallyl aldehyde  (cytosol)
   Genes: WP_002858305.1 or CJJ8425_RS07730

24. 6-thioinosine 5-monophosphate:NAD+ oxidoreductase
   6-Thioinosine 5-monophosphate + H2O + NAD+ ⇌ 6-Thioxanthine 5-monophosphate + H+ + NADH  (cytosol)
   Genes: WP_002856408.1

25. ATP:viomycin O-phosphotransferase
   ATP + Viomycin ⇌ ADP + H+ + O-Phosphoviomycin  (cytosol)
   Genes: CJJ8425_RS01595 or WP_002858751.1

Genes: WP_002858305.1, CJJ8425_RS07730, WP_002852931.1, CJJ8425_RS04975, WP_002858817.1, CJJ8425_RS02270, CJJ8425_RS01155, WP_002858462.1, CJJ8425_RS01845, WP_002851896.1, CJJ8425_RS06850, WP_002858229.1, WP_002858454.1, WP_002851148.1, WP_002858255.1, WP_002856408.1, CJJ8425_RS01595, WP_002858751.1

Subsystem: Xenobiotics metabolism